Pseudomonas_aeruginosa_SPT18_SEED_model (liaochen1988/Source_code_for_Pseudomonas_Metabolomics_Paper): Glyoxylate and dicarboxylate metabolism
Organism: Pseudomonas aeruginosa
19 reactions and 34 genes.
The model file names no subsystems; reactions are grouped by the subsystem or pathway that their identifiers have in BiGG, VMH, KEGG or MetaCyc, so a group may be only a fragment of its pathway.

1. N,N-Dimethylformamide amidohydrolase (rxn01817_c0), EC 3.5.1.56
   H2O + DMF <-> Formate + (CH3)2NH  (cytosol_0)
   Genes: fig|287.6646.peg.510

2. Formate:NAD+ oxidoreductase (rxn00371_c0), EC 1.17.1.9, 1.2.1.2
   NAD + Formate -> NADH + CO2  (cytosol_0)
   Genes: fig|287.6646.peg.6181 or fig|287.6646.peg.5721 or fig|287.6646.peg.5719 or fig|287.6646.peg.5720

3. N-Formyl-L-methionylaminoacyl-tRNA amidohydrolase (rxn06631_c0), EC 3.5.1.27
   H2O + N-Formyl-L-methionylaminoacyl-tRNA <-> Formate + H+ + L-Methionylaminoacyl-tRNA  (cytosol_0)
   Genes: fig|287.6646.peg.1484

4. Glycerate NAD oxidoreductase (rxn01280_c0), EC 1.1.1.60
   NAD + Glycerate <-> NADH + H+ + Tartronate semialdehyde  (cytosol_0)
   Genes: (fig|287.6646.peg.4243 or fig|287.6646.peg.4159) or (fig|287.6646.peg.4159 or fig|287.6646.peg.4243)

5. hydroxypyruvate aldose ketose isomerase (rxn01015_c0), EC 5.3.1.22
   Hydroxypyruvate <-> Tartronate semialdehyde  (cytosol_0)
   Genes: fig|287.6646.peg.622 or fig|287.6646.peg.4242

6. Glycerate NADP oxidoreductase (rxn01281_c0), EC 1.1.1.60
   NADP + Glycerate <-> NADPH + H+ + Tartronate semialdehyde  (cytosol_0)
   Genes: (fig|287.6646.peg.4159 or fig|287.6646.peg.4243) or (fig|287.6646.peg.4159 or fig|287.6646.peg.4243)

7. isocitrate glyoxylate lyase succinate forming (rxn00336_c0), EC 4.1.3.1
   Isocitrate <-> Succinate + Glyoxalate  (cytosol_0)
   Genes: fig|287.6646.peg.2709

8. Glycolate:NADP+ oxidoreductase (rxn00324_c0), EC 1.1.1.26, 1.1.1.79
   NADP + Glycolate <-> NADPH + Glyoxalate + H+  (cytosol_0)
   Genes: fig|287.6646.peg.1152 and fig|287.6646.peg.1152

9. Glycolate:NAD+ oxidoreductase (rxn00512_c0), EC 1.1.1.26, 1.1.1.29, 1.1.99.14
   NAD + Glycolate <-> NADH + Glyoxalate + H+  (cytosol_0)
   Genes: (fig|287.6646.peg.1152 and fig|287.6646.peg.1152) or fig|287.6646.peg.1152 or fig|287.6646.peg.5516

10. glyoxylate carboxy lyase dimerizing tartronate semialdehyde forming (rxn00010_c0), EC 4.1.1.47
   2 Glyoxalate + H+ -> CO2 + Tartronate semialdehyde  (cytosol_0)
   Genes: fig|287.6646.peg.4241

11. 4 hydroxy 2 oxoglutarate glyoxylate lyase pyruvate forming (rxn00328_c0), EC 4.1.3.16, 4.1.3.42
   4-Hydroxy-2-oxoglutarate <-> Pyruvate + Glyoxalate  (cytosol_0)
   Genes: ((fig|287.6646.peg.1922 or fig|287.6646.peg.1966) and (fig|287.6646.peg.1922 or fig|287.6646.peg.1966)) or (fig|287.6646.peg.1966 or fig|287.6646.peg.1922)

12. rxn03440 (rxn03440_c0), EC 4.2.1.148
   L-erythro-3-Methylmalyl-CoA <-> H2O + Mesaconyl-CoA  (cytosol_0)
   Genes: fig|287.6646.peg.3993 or fig|287.6646.peg.1662 or fig|287.6646.peg.2132 or fig|287.6646.peg.6189 or fig|287.6646.peg.2315 or fig|287.6646.peg.2534 or fig|287.6646.peg.5203 or fig|287.6646.peg.4748

13. Oxalate:CoA ligase (AMP-forming) (rxn01135_c0), EC 6.2.1.8
   ATP + CoA + Oxalate <-> PPi + AMP + Oxalyl-CoA  (cytosol_0)
   Genes: fig|287.6646.peg.4473

14. 10-Formyltetrahydrofolate amidohydrolase (rxn00691_c0), EC 3.5.1.10
   H2O + 10-Formyltetrahydrofolate -> Formate + H+ + Tetrahydrofolate  (cytosol_0)
   Genes: fig|287.6646.peg.5187 or fig|287.6646.peg.6459

15. glycine synthase (rxn00908_c0), EC 1.4.4.2, 1.8.1.4, 2.1.2.10
   NAD + Glycine + Tetrahydrofolate <-> NADH + CO2 + NH3 + 5-10-Methylenetetrahydrofolate  (cytosol_0)
   Genes: fig|287.6646.peg.4822

16. L-Glutamate:ferredoxin oxidoreductase (transaminating) (rxn12822_c0), EC 1.4.7.1
   2 L-Glutamate + 2 Oxidizedferredoxin <-> 2-Oxoglutarate + L-Glutamine + 2 H+ + 2 Reducedferredoxin  (cytosol_0)
   Genes: fig|287.6646.peg.1480

17. 2-Phosphoglycolate phosphohydrolase (rxn00980_c0), EC 3.1.3.18
   H2O + 2-Phosphoglycolate -> Phosphate + Glycolate  (cytosol_0)
   Genes: fig|287.6646.peg.681 or fig|287.6646.peg.75

18. Glycolate oxygen 2 oxidoreductase (rxn00333_c0), EC 1.1.3.15
   O2 + Glycolate -> H2O2 + Glyoxalate  (cytosol_0)
   Genes: unknown gene and fig|287.6646.peg.6393

19. hydroxypyruvate carboxy lyase glycolaldehyde forming (rxn01014_c0), EC 4.1.1.40
   H+ + Hydroxypyruvate <-> CO2 + Glycolaldehyde  (cytosol_0)
   Genes: fig|287.6646.peg.255 or fig|287.6646.peg.5362

Genes: fig|287.6646.peg.510, fig|287.6646.peg.4243, fig|287.6646.peg.4159, fig|287.6646.peg.2709, fig|287.6646.peg.3993, fig|287.6646.peg.1662, fig|287.6646.peg.2132, fig|287.6646.peg.6189, fig|287.6646.peg.2315, fig|287.6646.peg.2534, fig|287.6646.peg.5203, fig|287.6646.peg.4748, fig|287.6646.peg.1152, fig|287.6646.peg.622, fig|287.6646.peg.4242, fig|287.6646.peg.5516, fig|287.6646.peg.4473, fig|287.6646.peg.4822, fig|287.6646.peg.4241, fig|287.6646.peg.6393, fig|287.6646.peg.1922, fig|287.6646.peg.1966, fig|287.6646.peg.5187, fig|287.6646.peg.6459, fig|287.6646.peg.1480, fig|287.6646.peg.6181, fig|287.6646.peg.5721, fig|287.6646.peg.5719, fig|287.6646.peg.5720, fig|287.6646.peg.681, fig|287.6646.peg.75, fig|287.6646.peg.1484, fig|287.6646.peg.255, fig|287.6646.peg.5362